AGORA2 Escherichia coli O104 H4 str Ec11 4984: Tetrahydrobiopterin metabolism
Organism: Escherichia coli O104 H4 str Ec11 4984
3 reactions and 2 genes.

- 6,7-dihydrobiopterin + H+ + NADH -> NAD+ + 5,6,7,8-tetrahydrobiopterin in the cytosol. 6, 7-Dihydropteridine Reductase (EC 1.5.1.34), encoded by BAE68_RS21295. MetaNetX MNXR97436.
- GTP + H2O -> 7,8-dihydroneopterin 3-triphosphate(4-) + Formate + H+ in the cytosol. GTP Cyclohydrolase I (EC 3.5.4.16), encoded by 1240761.3.1083_1.peg. Rhea 17476; KEGG R00424; MetaNetX MNXR100453.
- 6,7-dihydrobiopterin + H+ + NADPH -> NADP+ + 5,6,7,8-tetrahydrobiopterin in the cytosol. NADPH:6, 7-Dihydropteridine Oxidoreductase Ec:1.5.1.34, encoded by BAE68_RS21295. MetaNetX MNXR105334.

Genes: BAE68_RS21295, 1240761.3.1083_1.peg